Alanine, aspartate and glutamate metabolism in Streptococcus pyogenes serotype M4 (strain MGAS10750)
Subsystem of Path2Models BMID000000140608, a genome-scale metabolic model of Streptococcus pyogenes serotype M4 (strain MGAS10750). It holds 23 reactions and 27 genes.
The model assigns no subsystems; reactions are grouped by the KEGG pathway of their KEGG reaction, so a group may be only a fragment of its pathway. Arrows are two-way because the pipeline did not curate directions.

1. 5-phosphoribosylamine:diphosphate phospho-alpha-D-ribosyltransferase (glutamate-amidating), EC 2.4.2.14
   H2O + L-glutamine zwitterion + 5-phosphoribosyl diphosphate <-> diphosphate(3-) + 5-phosphonato-D-ribosylaminium(1-) + L-glutamate  (intracellular)
   Genes: MGAS10750_Spy0024 or MetaCyc_GI3S_56_MONOMER

2. hydrogen-carbonate:L-glutamine amido-ligase (ADP-forming, carbamate-phosphorylating), EC 6.3.5.5
   H2O + 2 ATP + L-glutamine zwitterion + bicarbonate <-> 2 H(+) + carbamoyl phosphate(2-) + 2 ADP + L-glutamate + phosphate  (intracellular)
   Genes: MGAS10750_Spy0731 or MGAS10750_Spy0733 or MetaCyc_GI3S_783_MONOMER or MetaCyc_GI3S_785_MONOMER

3. carbamoyl-phosphate:L-aspartate carbamoyltransferase, EC 2.1.3.2
   H(+) + N-carbamoyl-L-aspartate(2-) + phosphate <-> carbamoyl phosphate(2-) + L-aspartate(1-)  (intracellular)
   Genes: MGAS10750_Spy0730 or MetaCyc_GI3S_782_MONOMER

4. IMP:L-aspartate ligase (GDP-forming), EC 6.3.4.4
   H(+) + IMP(2-) + L-aspartate(1-) + GTP <-> 2 H(+) + GDP(2-) + N(6)-(1,2-dicarboxylatoethyl)-AMP(4-) + phosphate  (intracellular)
   Genes: MGAS10750_Spy0141 or MetaCyc_GI3S_187_MONOMER

5. N6-(1,2-dicarboxyethyl)AMP AMP-lyase (fumarate-forming), EC 4.3.2.2
   AMP + fumarate(2-) <-> N(6)-(1,2-dicarboxylatoethyl)-AMP(4-)  (intracellular)
   Genes: MGAS10750_Spy0035 or MetaCyc_GI3S_67_MONOMER

6. L-aspartate:ammonia ligase (AMP-forming), EC 6.3.1.1, 6.3.5.4
   H(+) + diphosphate(3-) + AMP + L-asparagine zwitterion <-> NH4(+) + ATP + L-aspartate(1-)  (intracellular)
   Genes: MGAS10750_Spy1376 or MGAS10750_Spy1576 or MetaCyc_GI3S_533_MONOMER or MetaCyc_GI3S_1431_MONOMER

7. L-Asparagine amidohydrolase, EC 3.5.1.1, 3.5.1.38, 3.5.5.4
   NH4(+) + L-aspartate(1-) <-> L-asparagine zwitterion + H2O  (intracellular)
   Genes: MGAS10750_Spy1576 or MGAS10750_Spy1376 or MetaCyc_GI3S_1644_MONOMER

8. L-aspartate:L-glutamine amido-ligase (AMP-forming), EC 6.3.5.4
   H2O + ATP + L-glutamine zwitterion + L-aspartate(1-) <-> H(+) + diphosphate(3-) + AMP + L-asparagine zwitterion + L-glutamate  (intracellular)
   Genes: MGAS10750_Spy1376 or MGAS10750_Spy1576 or MetaCyc_GI3S_1431_MONOMER

9. L-Alanine:2-oxoglutarate aminotransferase, EC 2.6.1.2
   pyruvate + L-glutamate <-> 2-oxoglutarate + L-alanine zwitterion  (intracellular)
   Genes: MGAS10750_Spy1573

10. L-Aspartate:2-oxoglutarate aminotransferase, EC 2.6.1.1
   oxaloacetate + L-glutamate <-> 2-oxoglutarate + L-aspartate(1-)  (intracellular)
   Genes: MGAS10750_Spy1573 or MetaCyc_GI3S_606_MONOMER

11. 4-aminobutanoate:2-oxoglutarate aminotransferase, EC 2.6.1.19
   4-oxobutanoate + L-glutamate <-> 4-aminobutanoate + 2-oxoglutarate  (intracellular)

12. L-glutamate:NAD+ oxidoreductase (deaminating), EC 1.4.1.2, 1.4.1.3, 1.4.1.4
   H2O + NAD(+) + L-glutamate <-> H(+) + NADH(2-) + NH4(+) + 2-oxoglutarate  (intracellular)

13. Succinate-semialdehyde:NAD+ oxidoreductase, EC 1.2.1.16, 1.2.1.24
   2 H(+) + NADH(2-) + succinate(2-) <-> 4-oxobutanoate + H2O + NAD(+)  (intracellular)
   Genes: MGAS10750_Spy0938

14. L-Alanine:NAD+ oxidoreductase (deaminating), EC 1.4.1.1
   H2O + L-alanine zwitterion + NAD(+) <-> H(+) + NADH(2-) + NH4(+) + pyruvate  (intracellular)
   Genes: MGAS10750_Spy1573

15. L-Glutamate:ammonia ligase (ADP-forming), EC 6.3.1.2
   H(+) + L-glutamine zwitterion + ADP + phosphate <-> NH4(+) + ATP + L-glutamate  (intracellular)
   Genes: MGAS10750_Spy1654 or MetaCyc_GI3S_1722_MONOMER

16. L-glutamine:D-fructose-6-phosphate isomerase (deaminating), EC 2.6.1.16
   L-glutamine zwitterion + beta-D-fructofuranose 6-phosphate(2-) <-> 2-ammonio-2-deoxy-D-glucopyranose 6-phosphate(1-) + L-glutamate  (intracellular)
   Genes: MGAS10750_Spy1136 or MGAS10750_Spy1246 or MetaCyc_GI3S_1191_MONOMER

17. L-Glutamine amidohydrolase, EC 1.4.1.13, 1.4.7.1, 3.5.1.2, 3.5.1.38, 4.3.3.6, 6.3.5.4, 6.3.5.5
   H2O + L-glutamine zwitterion <-> NH4(+) + L-glutamate  (intracellular)
   Genes: MGAS10750_Spy1654 or MetaCyc_GI3S_783_MONOMER or MetaCyc_GI3S_785_MONOMER or MetaCyc_GI3S_1431_MONOMER

18. Carbon-dioxide:ammonia ligase (ADP-forming,carbamate-phosphorylating), EC 6.3.4.16
   3 H(+) + carbamoyl phosphate(2-) + 2 ADP + phosphate <-> CO(2) + NH4(+) + H2O + 2 ATP  (intracellular)
   Genes: MGAS10750_Spy1377 or MetaCyc_GI3S_783_MONOMER or MetaCyc_GI3S_785_MONOMER

19. L-Alanine:glyoxylate aminotransferase, EC 2.6.1.44
   pyruvate + glycine <-> L-alanine zwitterion + glyoxylate  (intracellular)
   Genes: MGAS10750_Spy1573

20. L-alanine:oxaloacetate aminotransferase, EC 2.6.1.12
   pyruvate + L-aspartate(1-) <-> L-alanine zwitterion + oxaloacetate  (intracellular)
   Genes: MGAS10750_Spy1573

21. Succinate-semialdehyde:NADP+ oxidoreductase, EC 1.2.1.16, 1.2.1.79
   2 H(+) + succinate(2-) + NADPH <-> 4-oxobutanoate + H2O + NADP(+)  (intracellular)
   Genes: MGAS10750_Spy0938 or MetaCyc_GI3S_993_MONOMER

22. L-Citrulline:L-aspartate ligase (AMP-forming), EC 6.3.4.5
   H(+) + diphosphate(3-) + AMP + (N(omega)-L-arginino)succinate(1-) <-> L-citrulline zwitterion + ATP + L-aspartate(1-)  (intracellular)

23. 2-(Nomega-L-arginino)succinate arginine-lyase (fumarate-forming), EC 4.3.2.1
   L-argininium(1+) + fumarate(2-) <-> (N(omega)-L-arginino)succinate(1-)  (intracellular)
   Genes: MetaCyc_GI3S_67_MONOMER